One subsystem of SRR9206447.asm1 (Gibbons-Lab/2021_microbiome_course_data), a genome-scale metabolic model of an organism or community that the file does not name: 8 reactions and 5 genes.
The model file names no subsystems; reactions are grouped by the subsystem or pathway that their identifiers have in BiGG, VMH, KEGG or MetaCyc, so a group may be only a fragment of its pathway.

1. Acetate CoA ligase AMP-forming
   Acetate + ATP => Acetyl adenylate + Diphosphate  (cytosol)
   Genes: k141_3_9

2. Acetyl adenylate CoA ligase AMP-forming
   Acetyl adenylate + CoA <=> Acetyl-CoA + AMP  (cytosol)
   Genes: k141_3_9

3. Alpha-D-Glucose 1-epimerase
   D-Glucose <=> Beta-D-Glucose  (cytosol)

4. ATP D-glucose 6-phosphotransferase
   ATP + Beta-D-Glucose => ADP + Beta D glucose 6 phosphate + H+  (cytosol)
   Genes: k141_29_7

5. Gluconokinase
   ATP + D-Gluconate => 6-Phospho-D-gluconate + ADP + H+  (cytosol)
   Genes: k141_98_150

6. Aldose 1-epimerase, EC 5.1.3.3
   Alpha D-glucose <=> D-Glucose  (cytosol)
   Genes: k141_78_171

7. Hexokinase (D-glucose:ATP)
   ATP + D-Glucose => ADP + D-Glucose 6-phosphate + H+  (cytosol)
   Genes: k141_29_7

8. Ribokinase reversible
   ATP + D-Ribose => ADP + Alpha-D-Ribose 5-phosphate + H+  (cytosol)
   Genes: k141_94_44

Genes: k141_3_9, k141_29_7, k141_98_150, k141_78_171, k141_94_44

Subsystem: Carbohydrate Metabolism